One subsystem of filtered-Reactions.tbl (DriesClose/Validation-PaRMMoSaHN), a genome-scale metabolic model of an organism or community that the file does not name: 4 reactions and 2 genes.

reaction | equation | compartment | EC | gene rule | PMID
Lactose galactohydrolase | H2O + LACT -> D-Glucose + Galactose | cytosol | 3.2.1.108 | KMAKEL_13115 or KMAKEL_17810 | -
Lactose galactohydrolase | H2O + beta-Lactose -> beta-D-Glucose + beta D-Galactose | cytosol | 3.2.1.108 | KMAKEL_13115 or KMAKEL_17810 | -
Lactose galactohydrolase | H2O + LACT -> Galactose + ALPHA-D-GLUCOSE | cytosol | 3.2.1.108 | KMAKEL_13115 or KMAKEL_17810 | -
Lactose galactohydrolase | H2O + LACT -> beta D-Galactose + ALPHA-D-GLUCOSE | cytosol | 3.2.1.108 | KMAKEL_13115 or KMAKEL_17810 | -

Genes: KMAKEL_13115, KMAKEL_17810

Subsystem: lactose degradation III